AGORA2 Escherichia coli KTE23: Terpenoid backbone biosynthesis
Organism: Escherichia coli KTE23
20 reactions and 16 genes.

- Glyceraldehyde 3-phosphate + proton + Pyruvate → Carbon dioxide + 1-deoxy-D-xylulose 5-phosphate in the cytosol. 1-deoxy-D-xylulose 5-phosphate synthase (EC 4.1.3.37), encoded by 1169342.3.912.peg.
- 1-deoxy-D-xylulose 5-phosphate + proton + Nicotinamide adenine dinucleotide phosphate - reduced ⇌ 2-C-methyl-D-erythritol 4-phosphate + Nicotinamide adenine dinucleotide phosphate in the cytosol. 1-deoxy-D-xylulose reductoisomerase, reversible (EC 1.1.1.267), encoded by WEE_RS19645 or WP_000811939.1.
- 2-C-methyl-D-erythritol 4-phosphate + CTP + proton → 4-(cytidine 5-diphospho)-2-C-methyl-D-erythritol + Diphosphate in the cytosol. 2-C-methyl-D-erythritol 4-phosphate cytidylyltransferase (EC 2.7.7.60), encoded by WEE_RS07175 or WP_000246149.1.
- 4-(cytidine 5-diphospho)-2-C-methyl-D-erythritol + ATP → 2-phospho-4-(cytidine 5-diphospho)-2-C-methyl-D-erythritol + ADP + proton in the cytosol. 4-(cytidine 5-diphospho)-2-C-methyl-D-erythritol kinase (EC 2.7.1.148), encoded by WEE_RS14385.
- 2-phospho-4-(cytidine 5-diphospho)-2-C-methyl-D-erythritol → 2-C-methyl-D-erythritol 2,4-cyclodiphosphate + CMP in the cytosol. 2-C-methyl-D-erythritol 2,4-cyclodiphosphate synthase (EC 4.6.1.12), encoded by WP_001219237.1 or WEE_RS07180.
- 2-C-methyl-D-erythritol 2,4-cyclodiphosphate + Nicotinamide adenine dinucleotide - reduced → 1-hydroxy-2-methyl-2-(E)-butenyl 4-diphosphate + Water + Nicotinamide adenine dinucleotide in the cytosol. 2C-methyl-D-erythritol 2,4 cyclodiphosphate dehydratase (EC 1.17.7.1), encoded by WEE_RS08185.
- 1-hydroxy-2-methyl-2-(E)-butenyl 4-diphosphate + proton + Nicotinamide adenine dinucleotide - reduced → Dimethylallyl diphosphate + Water + Nicotinamide adenine dinucleotide in the cytosol. 1-hydroxy-2-methyl-2-(E)-butenyl 4-diphosphate reductase (dmpp) (EC 1.17.1.2), encoded by WP_001166395.1 or WEE_RS20405.
- Aspulvinone E + 2 Dimethylallyl diphosphate ⇌ Aspulvinone H + 2 Diphosphate in the cytosol. Dimethylallyl-diphosphate:aspulvinone-E dimethylallyltransferase, encoded by WEE_RS22470.
- 1-hydroxy-2-methyl-2-(E)-butenyl 4-diphosphate + proton + Nicotinamide adenine dinucleotide phosphate - reduced ⇌ Dimethylallyl diphosphate + Water + Nicotinamide adenine dinucleotide phosphate in the cytosol. 4-hydroxy-3-methylbut-2-enyl diphosphate reductase (NADP), reversible (EC 1.17.1.2), encoded by WP_001166395.1 or WEE_RS20405.
- Dimethylallyl diphosphate + Leachianone G ⇌ Diphosphate + Sophoraflavanone G in the cytosol. dimethylallyl-diphosphate:leachianone-G 2-dimethylallyltransferase, encoded by WEE_RS21675.
- Dimethylallyl diphosphate + Naringenin ⇌ Flavaprenin + Diphosphate in the cytosol. dimethylallyl-diphosphate:naringenin 8-dimethylallyltransferase, encoded by WEE_RS00885.
- 1-hydroxy-2-methyl-2-(E)-butenyl 4-diphosphate + proton + Nicotinamide adenine dinucleotide - reduced → Water + Isopentenyl diphosphate + Nicotinamide adenine dinucleotide in the cytosol. 1-hydroxy-2-methyl-2-(E)-butenyl 4-diphosphate reductase (ipdp) (EC 1.17.1.2), encoded by WEE_RS20405 or WP_001166395.1.
- 2-trans,6-trans,10-trans-geranylgeranyl diphosphate(3-) + Isopentenyl diphosphate → all-trans-Pentaprenyl diphosphate + Diphosphate in the cytosol. geranylgeranyltranstransferase (EC 2.5.1.81), encoded by WEE_RS04800.
- Isopentenyl diphosphate + all-trans-Pentaprenyl diphosphate → all-trans-Hexaprenyl diphosphate + Diphosphate in the cytosol. trans-pentaprenyltranstransferase (EC 2.5.1.90), encoded by WEE_RS04800.
- all-trans-Hexaprenyl diphosphate + Isopentenyl diphosphate → all-trans-Heptaprenyl diphosphate + Diphosphate in the cytosol. trans-hexaprenyltranstransferase (EC 2.5.1.30), encoded by WEE_RS04800.
- all-trans-Heptaprenyl diphosphate + Isopentenyl diphosphate → all-trans-Octaprenyl diphosphate + Diphosphate in the cytosol. all-trans-Heptaprenyltransferase (EC 2.5.1.90), encoded by WEE_RS04800.
- Farnesyl diphosphate + 4 Isopentenyl diphosphate → all-trans-Heptaprenyl diphosphate + 4 Diphosphate in the cytosol. prenyl transferase (EC 2.5.1.30), no gene assigned.
- 1-hydroxy-2-methyl-2-(E)-butenyl 4-diphosphate + proton + Nicotinamide adenine dinucleotide phosphate - reduced → Water + Isopentenyl diphosphate + Nicotinamide adenine dinucleotide phosphate in the cytosol. isopentenyl-diphosphateNAD(P)+ oxidoreductase (EC 1.17.1.2), encoded by WP_001166395.1 or WEE_RS20405.
- Water + O2 + Prenyl-L-cysteine → L-cysteine + Hydrogen peroxide + Prenal in the cytosol. S-prenyl-L-cysteine:oxygen oxidoreductase, encoded by WP_001305659.1.
- 4-hydroxybenzoate + all-trans-Nonaprenyl diphosphate; solanesyl diphosphate ⇌ Nonaprenyl-4-hydroxybenzoate + Diphosphate in the cytosol. solanesyl-diphosphate:4-hydroxybenzoate nonaprenyltransferase, encoded by WEE_RS22470.